Biotin metabolism in Staphylococcus aureus subsp aureus IS 99
Subsystem of AGORA2 Staphylococcus aureus subsp aureus IS 99, a genome-scale metabolic model of Staphylococcus aureus subsp aureus IS 99, version 2.01. It holds 4 reactions and 5 genes.

1. 8-amino-7-oxononanoate synthase, EC 2.3.1.47
   L-alanine + proton + Pimeloyl-CoA ⇌ 8-Amino-7-oxononanoate + Carbon dioxide + Coenzyme A  (cytosol)

2. adenosylmethionine-8-amino-7-oxononanoate transaminase, EC 2.6.1.62
   8-Amino-7-oxononanoate + S-Adenosyl-L-methionine ⇌ S-Adenosyl-4-methylthio-2-oxobutanoate + 7,8-Diaminononanoate  (cytosol)
   Genes: 904780.3.230.peg

3. biotin-carboxyl-carrier-protein:carbon-dioxide ligase (ADP-forming)
   Holocarboxylase (biotin covalent bound to Lys residue of apoC) + ATP + Bicarbonate → ADP + Carboxybiotin-carboxyl-carrier protein + proton + hydrogenphosphate  (cytosol)
   Genes: IS99_RS08430 and IS99_RS09165 and unknown gene and IS99_RS08435

4. Biotin synthase, EC 2.8.1.6
   S-Adenosyl-L-methionine + Dethiobiotin + Sulfur → Biotin + 5-Deoxyadenosine + proton + L-methionine  (cytosol)
   Genes: 904780.3.229.peg